One subsystem of Mada106 (Talon-Jost/SynCom), a genome-scale metabolic model of an organism or community that the file does not name: 96 reactions and 16 genes.

1. Butanoate:CoA ligase (AMP-forming), EC 6.2.1.3
   ATP + CoA + Butyrate -> PPi + H+ + AMP + Butyryl-CoA  (cytosol)
   Genes: gnl_DSMZ_unitig_0_quiver_consensus_1199479_1197977 or gnl_DSMZ_unitig_0_quiver_consensus_1282971_1281625 or gnl_DSMZ_unitig_0_quiver_consensus_502272_503708 or gnl_DSMZ_unitig_0_quiver_consensus_905766_904294

2. Palmitate:CoA ligase (AMP-forming), EC 6.2.1.3
   ATP + CoA + Palmitate -> PPi + H+ + AMP + Palmitoyl-CoA  (cytosol)
   Genes: gnl_DSMZ_unitig_0_quiver_consensus_1199479_1197977 or gnl_DSMZ_unitig_0_quiver_consensus_1282971_1281625 or gnl_DSMZ_unitig_0_quiver_consensus_502272_503708 or gnl_DSMZ_unitig_0_quiver_consensus_905766_904294

3. FACOAL140(ISO), EC 6.2.1.3
   ATP + CoA + fa1 -> PPi + AMP + fa1coa  (cytosol)
   Genes: gnl_DSMZ_unitig_0_quiver_consensus_1199479_1197977 or gnl_DSMZ_unitig_0_quiver_consensus_1282971_1281625 or gnl_DSMZ_unitig_0_quiver_consensus_502272_503708 or gnl_DSMZ_unitig_0_quiver_consensus_905766_904294

4. FACOAL150(anteiso), EC 6.2.1.3
   ATP + CoA + fa4 -> PPi + AMP + fa4coa  (cytosol)
   Genes: gnl_DSMZ_unitig_0_quiver_consensus_1199479_1197977 or gnl_DSMZ_unitig_0_quiver_consensus_1282971_1281625 or gnl_DSMZ_unitig_0_quiver_consensus_502272_503708 or gnl_DSMZ_unitig_0_quiver_consensus_905766_904294

5. FACOAL150(ISO), EC 6.2.1.3
   ATP + CoA + fa3 -> PPi + AMP + fa3coa  (cytosol)
   Genes: gnl_DSMZ_unitig_0_quiver_consensus_1199479_1197977 or gnl_DSMZ_unitig_0_quiver_consensus_1282971_1281625 or gnl_DSMZ_unitig_0_quiver_consensus_502272_503708 or gnl_DSMZ_unitig_0_quiver_consensus_905766_904294

6. FACOAL160(ISO), EC 6.2.1.3
   ATP + CoA + fa6 -> PPi + AMP + fa6coa  (cytosol)
   Genes: gnl_DSMZ_unitig_0_quiver_consensus_1199479_1197977 or gnl_DSMZ_unitig_0_quiver_consensus_1282971_1281625 or gnl_DSMZ_unitig_0_quiver_consensus_502272_503708 or gnl_DSMZ_unitig_0_quiver_consensus_905766_904294

7. FACOAL170(anteiso), EC 6.2.1.3
   ATP + CoA + fa12 -> PPi + AMP + fa12coa  (cytosol)
   Genes: gnl_DSMZ_unitig_0_quiver_consensus_1199479_1197977 or gnl_DSMZ_unitig_0_quiver_consensus_1282971_1281625 or gnl_DSMZ_unitig_0_quiver_consensus_502272_503708 or gnl_DSMZ_unitig_0_quiver_consensus_905766_904294

8. FACOAL170(ISO), EC 6.2.1.3
   ATP + CoA + fa11 -> PPi + AMP + fa11coa  (cytosol)
   Genes: gnl_DSMZ_unitig_0_quiver_consensus_1199479_1197977 or gnl_DSMZ_unitig_0_quiver_consensus_1282971_1281625 or gnl_DSMZ_unitig_0_quiver_consensus_502272_503708 or gnl_DSMZ_unitig_0_quiver_consensus_905766_904294

9. Dodecanoyl-[acyl-carrier protein]:malonyl-CoA C-acyltransferase(decarboxylating, oxoacyl- and enoyl-reducing), EC 2.3.1.86
   H+ + NADH + (2E)-Dodecenoyl-[acp] -> NAD + Dodecanoyl-ACP  (cytosol)
   Genes: gnl_DSMZ_unitig_0_quiver_consensus_1199479_1197977 or gnl_DSMZ_unitig_0_quiver_consensus_1283001_1281634 or gnl_DSMZ_unitig_0_quiver_consensus_1560203_1558659 or gnl_DSMZ_unitig_0_quiver_consensus_1649968_1649234 or gnl_DSMZ_unitig_0_quiver_consensus_211652_213187 or gnl_DSMZ_unitig_0_quiver_consensus_2405060_2406517 or gnl_DSMZ_unitig_0_quiver_consensus_502242_503696 or gnl_DSMZ_unitig_0_quiver_consensus_905796_904294

10. dodecanoyl-[acyl-carrier-protein]:malonyl-[acyl-carrier-protein] C-acyltransferase (decarboxylating), EC 2.3.1.86
   H+ + Dodecanoyl-ACP + Malonyl-acyl-carrierprotein- -> CO2 + 3-oxotetradecanoyl-acp + ACP  (cytosol)
   Genes: gnl_DSMZ_unitig_0_quiver_consensus_1199479_1197977 or gnl_DSMZ_unitig_0_quiver_consensus_1283001_1281634 or gnl_DSMZ_unitig_0_quiver_consensus_1560203_1558659 or gnl_DSMZ_unitig_0_quiver_consensus_1896569_1897531 or gnl_DSMZ_unitig_0_quiver_consensus_1897956_1899170 or gnl_DSMZ_unitig_0_quiver_consensus_211652_213187 or gnl_DSMZ_unitig_0_quiver_consensus_2405060_2406517 or gnl_DSMZ_unitig_0_quiver_consensus_502242_503696 or gnl_DSMZ_unitig_0_quiver_consensus_905796_904294

11. (3R)-3-Hydroxytetradecanoyl-[acyl-carrier-protein]:NADP+ oxidoreductase, EC 2.3.1.86
   NADP + HMA <-> H+ + NADPH + 3-oxotetradecanoyl-acp  (cytosol)
   Genes: gnl_DSMZ_unitig_0_quiver_consensus_1199479_1197977 or gnl_DSMZ_unitig_0_quiver_consensus_1283001_1281634 or gnl_DSMZ_unitig_0_quiver_consensus_1560203_1558659 or gnl_DSMZ_unitig_0_quiver_consensus_211652_213187 or gnl_DSMZ_unitig_0_quiver_consensus_2405060_2406517 or gnl_DSMZ_unitig_0_quiver_consensus_497391_496633 or gnl_DSMZ_unitig_0_quiver_consensus_502242_503696 or gnl_DSMZ_unitig_0_quiver_consensus_905796_904294

12. Dodecanoyl-[acyl-carrier-protein] hydrolase, EC 3.1.2.21
   H2O + Dodecanoyl-ACP -> H+ + ACP + ddca  (cytosol)
   Genes: gnl_DSMZ_unitig_0_quiver_consensus_2883612_2885765 or gnl_DSMZ_unitig_0_quiver_consensus_2921462_2923654

13. acyl-coenzyme A ligase, EC 6.2.1.3
   ATP + CoA + ddca -> PPi + H+ + AMP + Lauroyl-CoA  (cytosol)
   Genes: gnl_DSMZ_unitig_0_quiver_consensus_1199479_1197977 or gnl_DSMZ_unitig_0_quiver_consensus_1282971_1281625 or gnl_DSMZ_unitig_0_quiver_consensus_502272_503708 or gnl_DSMZ_unitig_0_quiver_consensus_905766_904294

14. (3R)-3-Hydroxybutanoyl-[acyl-carrier-protein] hydro-lyase, EC 4.2.1.59, 4.2.1.58, 4.2.1.60, 4.2.1.61
   (R)-3-Hydroxybutanoyl-[acyl-carrier protein] -> H2O + But-2-enoyl-[acyl-carrier protein]  (cytosol)

15. Butyryl-[acyl-carrier protein]:malonyl-CoA C-acyltransferase(decarboxylating, oxoacyl- and enoyl-reducing), EC 2.3.1.86
   H+ + NADH + But-2-enoyl-[acyl-carrier protein] -> NAD + Butyryl-ACP  (cytosol)
   Genes: gnl_DSMZ_unitig_0_quiver_consensus_1199479_1197977 or gnl_DSMZ_unitig_0_quiver_consensus_1283001_1281634 or gnl_DSMZ_unitig_0_quiver_consensus_1560203_1558659 or gnl_DSMZ_unitig_0_quiver_consensus_1649968_1649234 or gnl_DSMZ_unitig_0_quiver_consensus_211652_213187 or gnl_DSMZ_unitig_0_quiver_consensus_2405060_2406517 or gnl_DSMZ_unitig_0_quiver_consensus_502242_503696 or gnl_DSMZ_unitig_0_quiver_consensus_905796_904294

16. butyryl-[acyl-carrier protein]:malonyl-[acyl-carrier-protein] C-acyltransferase (decarboxylating), EC 2.3.1.86
   H+ + Butyryl-ACP + Malonyl-acyl-carrierprotein- -> CO2 + 3-Oxohexanoyl-[acp] + ACP  (cytosol)
   Genes: gnl_DSMZ_unitig_0_quiver_consensus_1199479_1197977 or gnl_DSMZ_unitig_0_quiver_consensus_1283001_1281634 or gnl_DSMZ_unitig_0_quiver_consensus_1560203_1558659 or gnl_DSMZ_unitig_0_quiver_consensus_1896569_1897531 or gnl_DSMZ_unitig_0_quiver_consensus_1897956_1899170 or gnl_DSMZ_unitig_0_quiver_consensus_211652_213187 or gnl_DSMZ_unitig_0_quiver_consensus_2405060_2406517 or gnl_DSMZ_unitig_0_quiver_consensus_502242_503696 or gnl_DSMZ_unitig_0_quiver_consensus_905796_904294

17. (3R)-3-Hydroxyhexanoyl-[acyl-carrier-protein]:NADP+ oxidoreductase, EC 2.3.1.86
   NADP + D-3-Hydroxyhexanoyl-[acp] <-> H+ + NADPH + 3-Oxohexanoyl-[acp]  (cytosol)
   Genes: gnl_DSMZ_unitig_0_quiver_consensus_1199479_1197977 or gnl_DSMZ_unitig_0_quiver_consensus_1283001_1281634 or gnl_DSMZ_unitig_0_quiver_consensus_1560203_1558659 or gnl_DSMZ_unitig_0_quiver_consensus_211652_213187 or gnl_DSMZ_unitig_0_quiver_consensus_2405060_2406517 or gnl_DSMZ_unitig_0_quiver_consensus_497391_496633 or gnl_DSMZ_unitig_0_quiver_consensus_502242_503696 or gnl_DSMZ_unitig_0_quiver_consensus_905796_904294

18. 3-hydroxyacyl-[acyl-carrier-protein] dehydratase (n-C4:0), EC 4.2.1.59, 4.2.1.58, 4.2.1.60, 4.2.1.61
   (R)-3-Hydroxyacyl-[acyl-carrier protein] <-> H2O + But-2-enoyl-[acyl-carrier protein]  (cytosol)

19. (3R)-3-Hydroxybutanoyl-[acyl-carrier-protein] hydro-lyase, EC 2.3.1.86
   D-3-Hydroxyhexanoyl-[acp] <-> H2O + (2E)-Hexenoyl-[acp]  (cytosol)
   Genes: gnl_DSMZ_unitig_0_quiver_consensus_1199479_1197977 or gnl_DSMZ_unitig_0_quiver_consensus_1283001_1281634 or gnl_DSMZ_unitig_0_quiver_consensus_1560203_1558659 or gnl_DSMZ_unitig_0_quiver_consensus_211652_213187 or gnl_DSMZ_unitig_0_quiver_consensus_2405060_2406517 or gnl_DSMZ_unitig_0_quiver_consensus_502242_503696 or gnl_DSMZ_unitig_0_quiver_consensus_905796_904294

20. Hexanoyl-[acyl-carrier protein]:malonyl-CoA C-acyltransferase(decarboxylating, oxoacyl- and enoyl-reducing), EC 2.3.1.86
   H+ + NADH + (2E)-Hexenoyl-[acp] -> NAD + Hexanoyl-ACP  (cytosol)
   Genes: gnl_DSMZ_unitig_0_quiver_consensus_1199479_1197977 or gnl_DSMZ_unitig_0_quiver_consensus_1283001_1281634 or gnl_DSMZ_unitig_0_quiver_consensus_1560203_1558659 or gnl_DSMZ_unitig_0_quiver_consensus_1649968_1649234 or gnl_DSMZ_unitig_0_quiver_consensus_211652_213187 or gnl_DSMZ_unitig_0_quiver_consensus_2405060_2406517 or gnl_DSMZ_unitig_0_quiver_consensus_502242_503696 or gnl_DSMZ_unitig_0_quiver_consensus_905796_904294

21. hexanoyl-[acyl-carrier protein]:malonyl-[acyl-carrier-protein] C-acyltransferase (decarboxylating), EC 2.3.1.86
   H+ + Hexanoyl-ACP + Malonyl-acyl-carrierprotein- -> CO2 + 3-oxooctanoyl-acp + ACP  (cytosol)
   Genes: gnl_DSMZ_unitig_0_quiver_consensus_1199479_1197977 or gnl_DSMZ_unitig_0_quiver_consensus_1283001_1281634 or gnl_DSMZ_unitig_0_quiver_consensus_1560203_1558659 or gnl_DSMZ_unitig_0_quiver_consensus_1896569_1897531 or gnl_DSMZ_unitig_0_quiver_consensus_1897956_1899170 or gnl_DSMZ_unitig_0_quiver_consensus_211652_213187 or gnl_DSMZ_unitig_0_quiver_consensus_2405060_2406517 or gnl_DSMZ_unitig_0_quiver_consensus_502242_503696 or gnl_DSMZ_unitig_0_quiver_consensus_905796_904294

22. (3R)-3-Hydroxyoctanoyl-[acyl-carrier-protein]:NADP+ oxidoreductase, EC 2.3.1.86
   NADP + (R)-3-Hydroxyoctanoyl-[acyl-carrier protein] <-> H+ + NADPH + 3-oxooctanoyl-acp  (cytosol)
   Genes: gnl_DSMZ_unitig_0_quiver_consensus_1199479_1197977 or gnl_DSMZ_unitig_0_quiver_consensus_1283001_1281634 or gnl_DSMZ_unitig_0_quiver_consensus_1560203_1558659 or gnl_DSMZ_unitig_0_quiver_consensus_211652_213187 or gnl_DSMZ_unitig_0_quiver_consensus_2405060_2406517 or gnl_DSMZ_unitig_0_quiver_consensus_497391_496633 or gnl_DSMZ_unitig_0_quiver_consensus_502242_503696 or gnl_DSMZ_unitig_0_quiver_consensus_905796_904294

23. (3R)-3-Hydroxypalmitoyl-[acyl-carrier-protein] hydro-lyase, EC 2.3.1.86
   R-3-hydroxypalmitoyl-acyl-carrierprotein- <-> H2O + (2E)-Hexadecenoyl-[acp]  (cytosol)
   Genes: gnl_DSMZ_unitig_0_quiver_consensus_1199479_1197977 or gnl_DSMZ_unitig_0_quiver_consensus_1283001_1281634 or gnl_DSMZ_unitig_0_quiver_consensus_1560203_1558659 or gnl_DSMZ_unitig_0_quiver_consensus_211652_213187 or gnl_DSMZ_unitig_0_quiver_consensus_2405060_2406517 or gnl_DSMZ_unitig_0_quiver_consensus_502242_503696 or gnl_DSMZ_unitig_0_quiver_consensus_905796_904294

24. Hexadecanoyl-[acyl-carrier protein]:malonyl-CoA C-acyltransferase(decarboxylating, oxoacyl- and enoyl-reducing), EC 2.3.1.86
   H+ + NADH + (2E)-Hexadecenoyl-[acp] -> NAD + hexadecanoyl-acp  (cytosol)
   Genes: gnl_DSMZ_unitig_0_quiver_consensus_1199479_1197977 or gnl_DSMZ_unitig_0_quiver_consensus_1283001_1281634 or gnl_DSMZ_unitig_0_quiver_consensus_1560203_1558659 or gnl_DSMZ_unitig_0_quiver_consensus_1649968_1649234 or gnl_DSMZ_unitig_0_quiver_consensus_211652_213187 or gnl_DSMZ_unitig_0_quiver_consensus_2405060_2406517 or gnl_DSMZ_unitig_0_quiver_consensus_502242_503696 or gnl_DSMZ_unitig_0_quiver_consensus_905796_904294

25. trans hexadecenoyl-[acp] reductase, EC 1.3.1.9
   H+ + NADH + (2E)-Hexadecenoyl-[acp] -> NAD + Palmitoyl-ACP  (cytosol)
   Genes: gnl_DSMZ_unitig_0_quiver_consensus_1649968_1649234

26. 3-oxoacyl-[acyl-carrier-protein] synthase (n-C18:0), EC 2.3.1.179, 2.3.1.41
   H+ + Malonyl-acyl-carrierprotein- + Palmitoyl-ACP -> CO2 + ACP + 3-Oxooctadecanoyl-[acyl-carrier protein]  (cytosol)
   Genes: gnl_DSMZ_unitig_0_quiver_consensus_1897956_1899170

27. 3-oxoacyl-[acyl-carrier-protein] reductase (n-C18:0), EC 1.1.1.100
   H+ + NADPH + 3-Oxooctadecanoyl-[acyl-carrier protein] <-> NADP + R-3-Hydroxyoctadecanoyl-acyl-carrierprotein-  (cytosol)
   Genes: gnl_DSMZ_unitig_0_quiver_consensus_497391_496633

28. 3-hydroxyacyl-[acyl-carrier-protein] dehydratase (n-C18:0), EC 4.2.1.59, 4.2.1.58, 4.2.1.60, 4.2.1.61
   R-3-Hydroxyoctadecanoyl-acyl-carrierprotein- -> H2O + trans-octadec-2-enoyl-[acyl-carrier protein]  (cytosol)

29. (3R)-3-Hydroxybutanoyl-[acyl-carrier-protein] hydro-lyase, EC 2.3.1.86
   (R)-3-Hydroxyoctanoyl-[acyl-carrier protein] -> H2O + (2E)-Octenoyl-[acp]  (cytosol)
   Genes: gnl_DSMZ_unitig_0_quiver_consensus_1199479_1197977 or gnl_DSMZ_unitig_0_quiver_consensus_1283001_1281634 or gnl_DSMZ_unitig_0_quiver_consensus_1560203_1558659 or gnl_DSMZ_unitig_0_quiver_consensus_211652_213187 or gnl_DSMZ_unitig_0_quiver_consensus_2405060_2406517 or gnl_DSMZ_unitig_0_quiver_consensus_502242_503696 or gnl_DSMZ_unitig_0_quiver_consensus_905796_904294

30. Octanoyl-[acyl-carrier protein]:malonyl-CoA C-acyltransferase(decarboxylating, oxoacyl- and enoyl-reducing), EC 2.3.1.86
   H+ + NADH + (2E)-Octenoyl-[acp] -> NAD + Octanoyl-ACP  (cytosol)
   Genes: gnl_DSMZ_unitig_0_quiver_consensus_1199479_1197977 or gnl_DSMZ_unitig_0_quiver_consensus_1283001_1281634 or gnl_DSMZ_unitig_0_quiver_consensus_1560203_1558659 or gnl_DSMZ_unitig_0_quiver_consensus_1649968_1649234 or gnl_DSMZ_unitig_0_quiver_consensus_211652_213187 or gnl_DSMZ_unitig_0_quiver_consensus_2405060_2406517 or gnl_DSMZ_unitig_0_quiver_consensus_502242_503696 or gnl_DSMZ_unitig_0_quiver_consensus_905796_904294

31. Octanoyl-[acyl-carrier protein]:malonyl-[acyl-carrier-protein] C-acyltransferase (decarboxylating), EC 2.3.1.86
   H+ + Octanoyl-ACP + Malonyl-acyl-carrierprotein- -> CO2 + 3-oxodecanoyl-acp + ACP  (cytosol)
   Genes: gnl_DSMZ_unitig_0_quiver_consensus_1199479_1197977 or gnl_DSMZ_unitig_0_quiver_consensus_1283001_1281634 or gnl_DSMZ_unitig_0_quiver_consensus_1560203_1558659 or gnl_DSMZ_unitig_0_quiver_consensus_1896569_1897531 or gnl_DSMZ_unitig_0_quiver_consensus_1897956_1899170 or gnl_DSMZ_unitig_0_quiver_consensus_211652_213187 or gnl_DSMZ_unitig_0_quiver_consensus_2405060_2406517 or gnl_DSMZ_unitig_0_quiver_consensus_502242_503696 or gnl_DSMZ_unitig_0_quiver_consensus_905796_904294

32. (3R)-3-Hydroxydecanoyl-[acyl-carrier-protein]:NADP+ oxidoreductase, EC 2.3.1.86
   H+ + NADPH + 3-oxodecanoyl-acp -> NADP + (R)-3-Hydroxydecanoyl-[acyl-carrier protein]  (cytosol)
   Genes: gnl_DSMZ_unitig_0_quiver_consensus_1199479_1197977 or gnl_DSMZ_unitig_0_quiver_consensus_1283001_1281634 or gnl_DSMZ_unitig_0_quiver_consensus_1560203_1558659 or gnl_DSMZ_unitig_0_quiver_consensus_211652_213187 or gnl_DSMZ_unitig_0_quiver_consensus_2405060_2406517 or gnl_DSMZ_unitig_0_quiver_consensus_497391_496633 or gnl_DSMZ_unitig_0_quiver_consensus_502242_503696 or gnl_DSMZ_unitig_0_quiver_consensus_905796_904294

33. (3R)-3-Hydroxybutanoyl-[acyl-carrier-protein] hydro-lyase, EC 2.3.1.86
   (R)-3-Hydroxydecanoyl-[acyl-carrier protein] <-> H2O + (2E)-Decenoyl-[acp]  (cytosol)
   Genes: gnl_DSMZ_unitig_0_quiver_consensus_1199479_1197977 or gnl_DSMZ_unitig_0_quiver_consensus_1283001_1281634 or gnl_DSMZ_unitig_0_quiver_consensus_1560203_1558659 or gnl_DSMZ_unitig_0_quiver_consensus_211652_213187 or gnl_DSMZ_unitig_0_quiver_consensus_2405060_2406517 or gnl_DSMZ_unitig_0_quiver_consensus_502242_503696 or gnl_DSMZ_unitig_0_quiver_consensus_905796_904294

34. Decanoyl-[acyl-carrier protein]:malonyl-CoA C-acyltransferase(decarboxylating, oxoacyl- and enoyl-reducing), EC 2.3.1.86
   H+ + NADH + (2E)-Decenoyl-[acp] -> NAD + Decanoyl-ACP  (cytosol)
   Genes: gnl_DSMZ_unitig_0_quiver_consensus_1199479_1197977 or gnl_DSMZ_unitig_0_quiver_consensus_1283001_1281634 or gnl_DSMZ_unitig_0_quiver_consensus_1560203_1558659 or gnl_DSMZ_unitig_0_quiver_consensus_1649968_1649234 or gnl_DSMZ_unitig_0_quiver_consensus_211652_213187 or gnl_DSMZ_unitig_0_quiver_consensus_2405060_2406517 or gnl_DSMZ_unitig_0_quiver_consensus_502242_503696 or gnl_DSMZ_unitig_0_quiver_consensus_905796_904294

35. Decanoyl-[acyl-carrier protein]:malonyl-[acyl-carrier-protein] C-acyltransferase (decarboxylating), EC 2.3.1.86
   H+ + Decanoyl-ACP + Malonyl-acyl-carrierprotein- -> CO2 + 3-oxododecanoyl-acp + ACP  (cytosol)
   Genes: gnl_DSMZ_unitig_0_quiver_consensus_1199479_1197977 or gnl_DSMZ_unitig_0_quiver_consensus_1283001_1281634 or gnl_DSMZ_unitig_0_quiver_consensus_1560203_1558659 or gnl_DSMZ_unitig_0_quiver_consensus_1896569_1897531 or gnl_DSMZ_unitig_0_quiver_consensus_1897956_1899170 or gnl_DSMZ_unitig_0_quiver_consensus_211652_213187 or gnl_DSMZ_unitig_0_quiver_consensus_2405060_2406517 or gnl_DSMZ_unitig_0_quiver_consensus_502242_503696 or gnl_DSMZ_unitig_0_quiver_consensus_905796_904294

36. (3R)-3-Hydroxydodecanoyl-[acyl-carrier-protein]:NADP+ oxidoreductase, EC 2.3.1.86
   NADP + D-3-Hydroxydodecanoyl-[acp] <-> H+ + NADPH + 3-oxododecanoyl-acp  (cytosol)
   Genes: gnl_DSMZ_unitig_0_quiver_consensus_1199479_1197977 or gnl_DSMZ_unitig_0_quiver_consensus_1283001_1281634 or gnl_DSMZ_unitig_0_quiver_consensus_1560203_1558659 or gnl_DSMZ_unitig_0_quiver_consensus_211652_213187 or gnl_DSMZ_unitig_0_quiver_consensus_2405060_2406517 or gnl_DSMZ_unitig_0_quiver_consensus_497391_496633 or gnl_DSMZ_unitig_0_quiver_consensus_502242_503696 or gnl_DSMZ_unitig_0_quiver_consensus_905796_904294

37. fatty-acyl-ACP hydrolase, EC 3.1.2.14
   H2O + Decanoyl-ACP -> H+ + ACP + Decanoate  (cytosol)

38. fatty-acid--CoA ligase (decanoate), peroxisomal, EC 6.2.1.3
   ATP + CoA + Decanoate -> PPi + H+ + AMP + Decanoyl-CoA  (cytosol)
   Genes: gnl_DSMZ_unitig_0_quiver_consensus_1199479_1197977 or gnl_DSMZ_unitig_0_quiver_consensus_1282971_1281625 or gnl_DSMZ_unitig_0_quiver_consensus_502272_503708 or gnl_DSMZ_unitig_0_quiver_consensus_905766_904294

39. fatty-acyl-ACP hydrolase, EC 3.1.2.14
   H2O + Octanoyl-ACP -> H+ + ACP + octanoate  (cytosol)

40. octanoyl-CoA ligase, EC 6.2.1.3
   ATP + CoA + octanoate -> PPi + H+ + AMP + Octanoyl-CoA  (cytosol)
   Genes: gnl_DSMZ_unitig_0_quiver_consensus_1199479_1197977 or gnl_DSMZ_unitig_0_quiver_consensus_1282971_1281625 or gnl_DSMZ_unitig_0_quiver_consensus_502272_503708 or gnl_DSMZ_unitig_0_quiver_consensus_905766_904294

41. (3R)-3-Hydroxypalmitoyl-[acyl-carrier-protein] hydro-lyase, EC 2.3.1.86
   HMA <-> H2O + (2E)-Tetradecenoyl-[acp]  (cytosol)
   Genes: gnl_DSMZ_unitig_0_quiver_consensus_1199479_1197977 or gnl_DSMZ_unitig_0_quiver_consensus_1283001_1281634 or gnl_DSMZ_unitig_0_quiver_consensus_1560203_1558659 or gnl_DSMZ_unitig_0_quiver_consensus_211652_213187 or gnl_DSMZ_unitig_0_quiver_consensus_2405060_2406517 or gnl_DSMZ_unitig_0_quiver_consensus_502242_503696 or gnl_DSMZ_unitig_0_quiver_consensus_905796_904294

42. Tetradecanoyl-[acyl-carrier protein]:malonyl-CoA C-acyltransferase(decarboxylating, oxoacyl- and enoyl-reducing), EC 2.3.1.86
   H+ + NADH + (2E)-Tetradecenoyl-[acp] -> NAD + Myristoyl-ACP  (cytosol)
   Genes: gnl_DSMZ_unitig_0_quiver_consensus_1199479_1197977 or gnl_DSMZ_unitig_0_quiver_consensus_1283001_1281634 or gnl_DSMZ_unitig_0_quiver_consensus_1560203_1558659 or gnl_DSMZ_unitig_0_quiver_consensus_1649968_1649234 or gnl_DSMZ_unitig_0_quiver_consensus_211652_213187 or gnl_DSMZ_unitig_0_quiver_consensus_2405060_2406517 or gnl_DSMZ_unitig_0_quiver_consensus_502242_503696 or gnl_DSMZ_unitig_0_quiver_consensus_905796_904294

43. Tetradecanoyl-[acyl-carrier protein]:malonyl-[acyl-carrier-protein] C-acyltransferase (decarboxylating), EC 2.3.1.86
   H+ + Myristoyl-ACP + Malonyl-acyl-carrierprotein- -> CO2 + 3-oxohexadecanoyl-acp + ACP  (cytosol)
   Genes: gnl_DSMZ_unitig_0_quiver_consensus_1199479_1197977 or gnl_DSMZ_unitig_0_quiver_consensus_1283001_1281634 or gnl_DSMZ_unitig_0_quiver_consensus_1560203_1558659 or gnl_DSMZ_unitig_0_quiver_consensus_1896569_1897531 or gnl_DSMZ_unitig_0_quiver_consensus_1897956_1899170 or gnl_DSMZ_unitig_0_quiver_consensus_211652_213187 or gnl_DSMZ_unitig_0_quiver_consensus_2405060_2406517 or gnl_DSMZ_unitig_0_quiver_consensus_502242_503696 or gnl_DSMZ_unitig_0_quiver_consensus_905796_904294

44. (3R)-3-Hydroxypalmitoyl-[acyl-carrier-protein]:NADP+ oxidoreductase, EC 2.3.1.86
   NADP + R-3-hydroxypalmitoyl-acyl-carrierprotein- <-> H+ + NADPH + 3-oxohexadecanoyl-acp  (cytosol)
   Genes: gnl_DSMZ_unitig_0_quiver_consensus_1199479_1197977 or gnl_DSMZ_unitig_0_quiver_consensus_1283001_1281634 or gnl_DSMZ_unitig_0_quiver_consensus_1560203_1558659 or gnl_DSMZ_unitig_0_quiver_consensus_211652_213187 or gnl_DSMZ_unitig_0_quiver_consensus_2405060_2406517 or gnl_DSMZ_unitig_0_quiver_consensus_497391_496633 or gnl_DSMZ_unitig_0_quiver_consensus_502242_503696 or gnl_DSMZ_unitig_0_quiver_consensus_905796_904294

45. fatty-acyl-ACP hydrolase, EC 3.1.2.14
   H2O + Myristoyl-ACP -> H+ + ACP + Myristic acid  (cytosol)

46. acyl-coenzyme A ligase, EC 6.2.1.3
   ATP + CoA + Myristic acid -> PPi + H+ + AMP + Myristoyl-CoA  (cytosol)
   Genes: gnl_DSMZ_unitig_0_quiver_consensus_1199479_1197977 or gnl_DSMZ_unitig_0_quiver_consensus_1282971_1281625 or gnl_DSMZ_unitig_0_quiver_consensus_502272_503708 or gnl_DSMZ_unitig_0_quiver_consensus_905766_904294

47. (3R)-3-Hydroxybutanoyl-[acyl-carrier protein]:NADP+ oxidoreductase, EC 2.3.1.86
   NADP + (R)-3-Hydroxybutanoyl-[acyl-carrier protein] <-> H+ + NADPH + Acetoacetyl-ACP  (cytosol)
   Genes: gnl_DSMZ_unitig_0_quiver_consensus_1199479_1197977 or gnl_DSMZ_unitig_0_quiver_consensus_1283001_1281634 or gnl_DSMZ_unitig_0_quiver_consensus_1560203_1558659 or gnl_DSMZ_unitig_0_quiver_consensus_211652_213187 or gnl_DSMZ_unitig_0_quiver_consensus_2405060_2406517 or gnl_DSMZ_unitig_0_quiver_consensus_497391_496633 or gnl_DSMZ_unitig_0_quiver_consensus_502242_503696 or gnl_DSMZ_unitig_0_quiver_consensus_905796_904294

48. acyl-[acyl-carrier-protein]:NAD+ oxidoreductase, EC 1.3.1.9
   H+ + NADH + trans-2,3-Dehydroacyl-[acyl-carrier protein] -> NAD + Acyl-[acyl-carrier protein]  (cytosol)
   Genes: gnl_DSMZ_unitig_0_quiver_consensus_1649968_1649234

49. (3R)-3-Hydroxypalmitoyl-[acyl-carrier protein] hydro-lyase, EC 4.2.1.59, 4.2.1.58, 4.2.1.60, 4.2.1.61
   R-3-hydroxypalmitoyl-acyl-carrierprotein- <-> H2O + 2-Hexadecenoyl-[acyl-carrier protein]  (cytosol)

50. rxn07579, EC 1.3.1.9
   H+ + NADH + (2E)-Octadecenoyl-[acp] -> NAD + Stearoyl-[acyl-carrier protein]  (cytosol)
   Genes: gnl_DSMZ_unitig_0_quiver_consensus_1649968_1649234

51. RXN-9548, EC 3.1.2.14
   H2O + Stearoyl-[acyl-carrier protein] -> H+ + ACP + ocdca  (cytosol)

52. acyl-coenzyme A ligase, EC 6.2.1.3
   ATP + CoA + ocdca -> PPi + H+ + AMP + strcoa  (cytosol)
   Genes: gnl_DSMZ_unitig_0_quiver_consensus_1199479_1197977 or gnl_DSMZ_unitig_0_quiver_consensus_1282971_1281625 or gnl_DSMZ_unitig_0_quiver_consensus_502272_503708 or gnl_DSMZ_unitig_0_quiver_consensus_905766_904294

53. 3-oxoacyl-[acyl-carrier-protein] synthase (n-C12:1), EC 2.3.1.179, 2.3.1.41
   H+ + Malonyl-acyl-carrierprotein- + cis-dec-3-enoyl-[acyl-carrier protein] -> CO2 + ACP + 3-oxo-cis-dodec-5-enoyl-[acyl-carrier protein]  (cytosol)
   Genes: gnl_DSMZ_unitig_0_quiver_consensus_1897956_1899170

54. 3-oxoacyl-[acyl-carrier-protein] reductase (n-C12:1), EC 1.1.1.100
   H+ + NADPH + 3-oxo-cis-dodec-5-enoyl-[acyl-carrier protein] <-> NADP + (R)-3-hydroxy-cis-dodec-5-enoyl-[acyl-carrier protein]  (cytosol)
   Genes: gnl_DSMZ_unitig_0_quiver_consensus_497391_496633

55. 3-hydroxyacyl-[acyl-carrier-protein] dehydratase (n-C12:1), EC 4.2.1.59, 4.2.1.58, 4.2.1.60, 4.2.1.61
   (R)-3-hydroxy-cis-dodec-5-enoyl-[acyl-carrier protein] -> H2O + trans-3-cis-5-dodecenoyl-[acyl-carrier protein]  (cytosol)

56. enoyl-[acyl-carrier-protein] reductase (NADH) (n-C12:1), EC 1.3.1.9
   H+ + NADH + trans-3-cis-5-dodecenoyl-[acyl-carrier protein] <-> NAD + cis-dodec-5-enoyl-[acyl-carrier protein]  (cytosol)
   Genes: gnl_DSMZ_unitig_0_quiver_consensus_1649968_1649234

57. 3-oxoacyl-[acyl-carrier-protein] synthase (n-C14:1), EC 2.3.1.179, 2.3.1.41
   H+ + Malonyl-acyl-carrierprotein- + cis-dodec-5-enoyl-[acyl-carrier protein] -> CO2 + ACP + 3-oxo-cis-myristol-7-eoyl-[acyl-carrier protein]  (cytosol)
   Genes: gnl_DSMZ_unitig_0_quiver_consensus_1897956_1899170

58. 3-oxoacyl-[acyl-carrier-protein] reductase (n-C14:1), EC 1.1.1.100
   H+ + NADPH + 3-oxo-cis-myristol-7-eoyl-[acyl-carrier protein] <-> NADP + (R)-3-hydroxy-cis-myristol-7-eoyl-[acyl-carrier protein]  (cytosol)
   Genes: gnl_DSMZ_unitig_0_quiver_consensus_497391_496633

59. 3-hydroxyacyl-[acyl-carrier-protein] dehydratase (n-C14:1), EC 4.2.1.59, 4.2.1.58, 4.2.1.60, 4.2.1.61
   (R)-3-hydroxy-cis-myristol-7-eoyl-[acyl-carrier protein] -> H2O + trans-3-cis-7-myristoleoyl-[acyl-carrier protein]  (cytosol)

60. enoyl-[acyl-carrier-protein] reductase (NADH) (n-C14:1), EC 1.3.1.9
   H+ + NADH + trans-3-cis-7-myristoleoyl-[acyl-carrier protein] <-> NAD + Tetradecenoyl-ACP  (cytosol)
   Genes: gnl_DSMZ_unitig_0_quiver_consensus_1649968_1649234

61. 3-oxoacyl-[acyl-carrier-protein] synthase (n-C16:1), EC 2.3.1.179, 2.3.1.41
   H+ + Malonyl-acyl-carrierprotein- + Tetradecenoyl-ACP -> CO2 + ACP + 3-oxo-cis-palm-9-eoyl-[acyl-carrier protein]  (cytosol)
   Genes: gnl_DSMZ_unitig_0_quiver_consensus_1897956_1899170

62. 3-oxoacyl-[acyl-carrier-protein] reductase (n-C16:1), EC 1.1.1.100
   H+ + NADPH + 3-oxo-cis-palm-9-eoyl-[acyl-carrier protein] <-> NADP + (R)-3-hydroxy-cis-palm-9-eoyl-[acyl-carrier protein]  (cytosol)
   Genes: gnl_DSMZ_unitig_0_quiver_consensus_497391_496633

63. 3-hydroxyacyl-[acyl-carrier-protein] dehydratase (n-C16:1), EC 4.2.1.59, 4.2.1.58, 4.2.1.60, 4.2.1.61
   (R)-3-hydroxy-cis-palm-9-eoyl-[acyl-carrier protein] -> H2O + trans-3-cis-9-palmitoleoyl-[acyl-carrier protein]  (cytosol)

64. enoyl-[acyl-carrier-protein] reductase (NADH) (n-C16:1), EC 1.3.1.9
   H+ + NADH + trans-3-cis-9-palmitoleoyl-[acyl-carrier protein] <-> NAD + Hexadecenoyl-ACP  (cytosol)
   Genes: gnl_DSMZ_unitig_0_quiver_consensus_1649968_1649234

65. 3-oxoacyl-[acyl-carrier-protein] synthase (n-C18:1), EC 2.3.1.179, 2.3.1.41
   H+ + Malonyl-acyl-carrierprotein- + Hexadecenoyl-ACP -> CO2 + ACP + 3-oxo-cis-vacc-11-enoyl-[acyl-carrier protein]  (cytosol)
   Genes: gnl_DSMZ_unitig_0_quiver_consensus_1897956_1899170

66. 3-oxoacyl-[acyl-carrier-protein] reductase (n-C18:1), EC 1.1.1.100
   H+ + NADPH + 3-oxo-cis-vacc-11-enoyl-[acyl-carrier protein] <-> NADP + (R)-3-hydroxy-cis-vacc-11-enoyl-[acyl-carrier protein]  (cytosol)
   Genes: gnl_DSMZ_unitig_0_quiver_consensus_497391_496633

67. 3-hydroxyacyl-[acyl-carrier-protein] dehydratase (n-C18:1), EC 4.2.1.59, 4.2.1.58, 4.2.1.60, 4.2.1.61
   (R)-3-hydroxy-cis-vacc-11-enoyl-[acyl-carrier protein] -> H2O + trans-3-cis-11-vacceoyl-[acyl-carrier protein]  (cytosol)

68. enoyl-[acyl-carrier-protein] reductase (NADH) (n-C18:1), EC 1.3.1.9
   H+ + NADH + trans-3-cis-11-vacceoyl-[acyl-carrier protein] <-> NAD + Octadecenoyl-ACP  (cytosol)
   Genes: gnl_DSMZ_unitig_0_quiver_consensus_1649968_1649234

69. fatty-acid-CoA ligase (decanoate transport via vectoral Co-A coupling), EC 6.2.1.3
   ATP [cytosol] + CoA [cytosol] + H+ [extracellular space] + Decanoate [extracellular space] -> PPi [cytosol] + 2 H+ [cytosol] + AMP [cytosol] + Decanoyl-CoA [cytosol]
   Genes: gnl_DSMZ_unitig_0_quiver_consensus_1199479_1197977 or gnl_DSMZ_unitig_0_quiver_consensus_1282971_1281625 or gnl_DSMZ_unitig_0_quiver_consensus_502272_503708 or gnl_DSMZ_unitig_0_quiver_consensus_905766_904294

70. fatty-acid-CoA ligase (dodecanoate transport via vectoral Co-A coupling), EC 6.2.1.3
   ATP [cytosol] + CoA [cytosol] + H+ [extracellular space] + ddca [extracellular space] -> PPi [cytosol] + 2 H+ [cytosol] + AMP [cytosol] + Lauroyl-CoA [cytosol]
   Genes: gnl_DSMZ_unitig_0_quiver_consensus_1199479_1197977 or gnl_DSMZ_unitig_0_quiver_consensus_1282971_1281625 or gnl_DSMZ_unitig_0_quiver_consensus_502272_503708 or gnl_DSMZ_unitig_0_quiver_consensus_905766_904294

71. fatty-acid-CoA ligase (tetradecanoate transport via vectoral Co-A coupling), EC 6.2.1.3
   ATP [cytosol] + CoA [cytosol] + H+ [extracellular space] + Myristic acid [extracellular space] -> PPi [cytosol] + 2 H+ [cytosol] + AMP [cytosol] + Myristoyl-CoA [cytosol]
   Genes: gnl_DSMZ_unitig_0_quiver_consensus_1199479_1197977 or gnl_DSMZ_unitig_0_quiver_consensus_1282971_1281625 or gnl_DSMZ_unitig_0_quiver_consensus_502272_503708 or gnl_DSMZ_unitig_0_quiver_consensus_905766_904294

72. fatty-acid-CoA ligase (tetradecenoate transport via vectoral Co-A coupling), EC 6.2.1.3
   ATP [cytosol] + CoA [cytosol] + H+ [extracellular space] + tetradecenoate [extracellular space] -> PPi [cytosol] + H+ [cytosol] + AMP [cytosol] + Tetradecenoyl-CoA [cytosol]
   Genes: gnl_DSMZ_unitig_0_quiver_consensus_1199479_1197977 or gnl_DSMZ_unitig_0_quiver_consensus_1282971_1281625 or gnl_DSMZ_unitig_0_quiver_consensus_502272_503708 or gnl_DSMZ_unitig_0_quiver_consensus_905766_904294

73. fatty-acid-CoA ligase (hexadecanoate transport via vectoral Co-A coupling), EC 6.2.1.3
   ATP [cytosol] + CoA [cytosol] + H+ [extracellular space] + Palmitate [extracellular space] -> PPi [cytosol] + 2 H+ [cytosol] + AMP [cytosol] + Palmitoyl-CoA [cytosol]
   Genes: gnl_DSMZ_unitig_0_quiver_consensus_1199479_1197977 or gnl_DSMZ_unitig_0_quiver_consensus_1282971_1281625 or gnl_DSMZ_unitig_0_quiver_consensus_502272_503708 or gnl_DSMZ_unitig_0_quiver_consensus_905766_904294

74. fatty-acid-CoA ligase (hexadecenoate transport via vectoral Co-A coupling), EC 6.2.1.3
   ATP [cytosol] + CoA [cytosol] + H+ [extracellular space] + hexadecenoate [extracellular space] -> PPi [cytosol] + H+ [cytosol] + AMP [cytosol] + Hexadecenoyl-CoA [cytosol]
   Genes: gnl_DSMZ_unitig_0_quiver_consensus_1199479_1197977 or gnl_DSMZ_unitig_0_quiver_consensus_1282971_1281625 or gnl_DSMZ_unitig_0_quiver_consensus_502272_503708 or gnl_DSMZ_unitig_0_quiver_consensus_905766_904294

75. fatty-acid-CoA ligase (octadecanoate transport via vectoral Co-A coupling), EC 6.2.1.3
   ATP [cytosol] + CoA [cytosol] + H+ [extracellular space] + ocdca [extracellular space] -> PPi [cytosol] + 2 H+ [cytosol] + AMP [cytosol] + strcoa [cytosol]
   Genes: gnl_DSMZ_unitig_0_quiver_consensus_1199479_1197977 or gnl_DSMZ_unitig_0_quiver_consensus_1282971_1281625 or gnl_DSMZ_unitig_0_quiver_consensus_502272_503708 or gnl_DSMZ_unitig_0_quiver_consensus_905766_904294

76. fatty-acid-CoA ligase (octadecenoate transport via vectoral Co-A coupling), EC 6.2.1.3
   ATP [cytosol] + CoA [cytosol] + H+ [extracellular space] + octadecenoate [extracellular space] -> PPi [cytosol] + H+ [cytosol] + AMP [cytosol] + Octadecenoyl-CoA [cytosol]
   Genes: gnl_DSMZ_unitig_0_quiver_consensus_1199479_1197977 or gnl_DSMZ_unitig_0_quiver_consensus_1282971_1281625 or gnl_DSMZ_unitig_0_quiver_consensus_502272_503708 or gnl_DSMZ_unitig_0_quiver_consensus_905766_904294

77. fatty-acid-CoA ligase (hexanoate transport via vectoral Co-A coupling), EC 6.2.1.3
   ATP [cytosol] + CoA [cytosol] + H+ [extracellular space] + Hexanoate [extracellular space] -> PPi [cytosol] + 2 H+ [cytosol] + AMP [cytosol] + Hexanoyl-CoA [cytosol]
   Genes: gnl_DSMZ_unitig_0_quiver_consensus_1199479_1197977 or gnl_DSMZ_unitig_0_quiver_consensus_1282971_1281625 or gnl_DSMZ_unitig_0_quiver_consensus_502272_503708 or gnl_DSMZ_unitig_0_quiver_consensus_905766_904294

78. fatty-acid-CoA ligase (octanoate transport via vectoral Co-A coupling), EC 6.2.1.3
   ATP [cytosol] + CoA [cytosol] + H+ [extracellular space] + octanoate [extracellular space] -> PPi [cytosol] + 2 H+ [cytosol] + AMP [cytosol] + Octanoyl-CoA [cytosol]
   Genes: gnl_DSMZ_unitig_0_quiver_consensus_1199479_1197977 or gnl_DSMZ_unitig_0_quiver_consensus_1282971_1281625 or gnl_DSMZ_unitig_0_quiver_consensus_502272_503708 or gnl_DSMZ_unitig_0_quiver_consensus_905766_904294

79. fatty-acid--CoA ligase (octadecynoate), EC 6.2.1.3
   ATP + CoA + octadecynoate -> PPi + AMP + Octadecynoyl-CoA  (cytosol)
   Genes: gnl_DSMZ_unitig_0_quiver_consensus_1199479_1197977 or gnl_DSMZ_unitig_0_quiver_consensus_1282971_1281625 or gnl_DSMZ_unitig_0_quiver_consensus_502272_503708 or gnl_DSMZ_unitig_0_quiver_consensus_905766_904294

80. fatty-acyl-ACP hydrolase, EC 3.1.2.14
   H2O + Octadecanoyl-ACP -> H+ + ACP + ocdca  (cytosol)

81. fatty-acid--CoA ligase (Iso-C16:1), EC 6.2.1.3
   ATP + CoA + Fatty acid (Iso-C16:1) <-> PPi + H+ + AMP + Iso-C16:1 CoA  (cytosol)
   Genes: gnl_DSMZ_unitig_0_quiver_consensus_1199479_1197977 or gnl_DSMZ_unitig_0_quiver_consensus_1282971_1281625 or gnl_DSMZ_unitig_0_quiver_consensus_502272_503708 or gnl_DSMZ_unitig_0_quiver_consensus_905766_904294

82. fatty-acid--CoA ligase (anteiso-C17:1), EC 6.2.1.3
   ATP + CoA + Fatty acid (Anteiso-C17:1) <-> PPi + H+ + AMP + Anteiso-C17:1 CoA  (cytosol)
   Genes: gnl_DSMZ_unitig_0_quiver_consensus_1199479_1197977 or gnl_DSMZ_unitig_0_quiver_consensus_1282971_1281625 or gnl_DSMZ_unitig_0_quiver_consensus_502272_503708 or gnl_DSMZ_unitig_0_quiver_consensus_905766_904294

83. fatty-acid--CoA ligase (Iso-C17:1), EC 6.2.1.3
   ATP + CoA + Fatty acid (Iso-C17:1) <-> PPi + H+ + AMP + Iso-C17:1 CoA  (cytosol)
   Genes: gnl_DSMZ_unitig_0_quiver_consensus_1199479_1197977 or gnl_DSMZ_unitig_0_quiver_consensus_1282971_1281625 or gnl_DSMZ_unitig_0_quiver_consensus_502272_503708 or gnl_DSMZ_unitig_0_quiver_consensus_905766_904294

84. fatty-acid--CoA ligase (Iso-C14:0), EC 6.2.1.3
   ATP + CoA + fa1 -> PPi + AMP + Iso-C14:0 CoA  (cytosol)
   Genes: gnl_DSMZ_unitig_0_quiver_consensus_1199479_1197977 or gnl_DSMZ_unitig_0_quiver_consensus_1282971_1281625 or gnl_DSMZ_unitig_0_quiver_consensus_502272_503708 or gnl_DSMZ_unitig_0_quiver_consensus_905766_904294

85. fatty-acid--CoA ligase (anteiso-C15:0), EC 6.2.1.3
   ATP + CoA + fa4 -> PPi + AMP + Anteiso-C15:0 CoA  (cytosol)
   Genes: gnl_DSMZ_unitig_0_quiver_consensus_1199479_1197977 or gnl_DSMZ_unitig_0_quiver_consensus_1282971_1281625 or gnl_DSMZ_unitig_0_quiver_consensus_502272_503708 or gnl_DSMZ_unitig_0_quiver_consensus_905766_904294

86. fatty-acid--CoA ligase (Iso-C15:0), EC 6.2.1.3
   ATP + CoA + fa3 -> PPi + AMP + Iso-C15:0 CoA  (cytosol)
   Genes: gnl_DSMZ_unitig_0_quiver_consensus_1199479_1197977 or gnl_DSMZ_unitig_0_quiver_consensus_1282971_1281625 or gnl_DSMZ_unitig_0_quiver_consensus_502272_503708 or gnl_DSMZ_unitig_0_quiver_consensus_905766_904294

87. fatty-acid--CoA ligase (Iso-C16:0), EC 6.2.1.3
   ATP + CoA + fa6 -> PPi + AMP + Iso-C16:0 CoA  (cytosol)
   Genes: gnl_DSMZ_unitig_0_quiver_consensus_1199479_1197977 or gnl_DSMZ_unitig_0_quiver_consensus_1282971_1281625 or gnl_DSMZ_unitig_0_quiver_consensus_502272_503708 or gnl_DSMZ_unitig_0_quiver_consensus_905766_904294

88. fatty-acid--CoA ligase (Iso-C17:0), EC 6.2.1.3
   ATP + CoA + fa11 -> PPi + AMP + Iso-C17:0 CoA  (cytosol)
   Genes: gnl_DSMZ_unitig_0_quiver_consensus_1199479_1197977 or gnl_DSMZ_unitig_0_quiver_consensus_1282971_1281625 or gnl_DSMZ_unitig_0_quiver_consensus_502272_503708 or gnl_DSMZ_unitig_0_quiver_consensus_905766_904294

89. acyl coa transferase (c18:1(c9)), EC 6.2.1.3
   ATP + CoA + Oleate -> PPi + H+ + AMP + cis-octadec-9-enoyl-coa  (cytosol)
   Genes: gnl_DSMZ_unitig_0_quiver_consensus_1199479_1197977 or gnl_DSMZ_unitig_0_quiver_consensus_1282971_1281625 or gnl_DSMZ_unitig_0_quiver_consensus_502272_503708 or gnl_DSMZ_unitig_0_quiver_consensus_905766_904294

90. b-ketoacyl synthetase (Iso-C14:0), EC 2.3.1.179, 2.3.1.41
   12 H+ + 8 NADPH + 4 Malonyl-acyl-carrierprotein- + Iso-C6:0 ACP -> 4 H2O + 4 CO2 + 8 NADP + 4 ACP + Iso-C14:0 ACP  (cytosol)
   Genes: gnl_DSMZ_unitig_0_quiver_consensus_1897956_1899170

91. b-ketoacyl synthetase (Iso-C15:0), EC 2.3.1.179, 2.3.1.41
   12 H+ + 8 NADPH + 4 Malonyl-acyl-carrierprotein- + Iso-C7:0 ACP -> 4 H2O + 4 CO2 + 8 NADP + 4 ACP + iso-C15:0 ACP  (cytosol)
   Genes: gnl_DSMZ_unitig_0_quiver_consensus_1897956_1899170

92. b-ketoacyl synthetase (C15:0), EC 2.3.1.179, 2.3.1.41
   15 H+ + 10 NADPH + 5 Malonyl-acyl-carrierprotein- + Fatty Acid (n-C5:0 ACP) -> 5 H2O + 5 CO2 + 10 NADP + 5 ACP + pentadecanoyl-ACP (n-C15:0ACP)  (cytosol)
   Genes: gnl_DSMZ_unitig_0_quiver_consensus_1897956_1899170

93. b-ketoacyl synthetase (Iso-C16:0), EC 2.3.1.179, 2.3.1.41
   15 H+ + 10 NADPH + 5 Malonyl-acyl-carrierprotein- + Iso-C6:0 ACP -> 5 H2O + 5 CO2 + 10 NADP + 5 ACP + Iso-C16:0 ACP  (cytosol)
   Genes: gnl_DSMZ_unitig_0_quiver_consensus_1897956_1899170

94. b-ketoacyl synthetase (C17:0), EC 2.3.1.179, 2.3.1.41
   18 H+ + 12 NADPH + 6 Malonyl-acyl-carrierprotein- + Fatty Acid (n-C5:0 ACP) -> 6 H2O + 6 CO2 + 12 NADP + 6 ACP + heptadecanoyl-ACP (n-C17:0ACP)  (cytosol)
   Genes: gnl_DSMZ_unitig_0_quiver_consensus_1897956_1899170

95. MALONYL-ACPDECARBOX-RXN, EC 2.3.1.179, 2.3.1.41
   H+ + Malonyl-acyl-carrierprotein- -> CO2 + Acetyl-ACP  (cytosol)
   Genes: gnl_DSMZ_unitig_0_quiver_consensus_1897956_1899170

96. Acyl-[acyl-carrier-protein]:malonyl-[acyl-carrier-protein] C-acyltransferase (decarboxylating), EC 2.3.1.86
   H+ + Malonyl-acyl-carrierprotein- + Acetyl-ACP -> CO2 + Acetoacetyl-ACP + ACP  (cytosol)
   Genes: gnl_DSMZ_unitig_0_quiver_consensus_1199479_1197977 or gnl_DSMZ_unitig_0_quiver_consensus_1283001_1281634 or gnl_DSMZ_unitig_0_quiver_consensus_1560203_1558659 or gnl_DSMZ_unitig_0_quiver_consensus_1896569_1897531 or gnl_DSMZ_unitig_0_quiver_consensus_1897956_1899170 or gnl_DSMZ_unitig_0_quiver_consensus_211652_213187 or gnl_DSMZ_unitig_0_quiver_consensus_2405060_2406517 or gnl_DSMZ_unitig_0_quiver_consensus_502242_503696 or gnl_DSMZ_unitig_0_quiver_consensus_905796_904294

Subsystem: stearate biosynthesis II (bacteria and plants)